Alanine and aspartate metabolism in Salmonella enterica subsp enterica serovar Enteritidis str 607308 16
Subsystem of AGORA2 Salmonella enterica subsp enterica serovar Enteritidis str 607308 16, a genome-scale metabolic model of Salmonella enterica subsp enterica serovar Enteritidis str 607308 16, version 2.01. It holds 10 reactions and 17 genes.

- L-alanine ⇌ D-alanine in the cytosol. Alanine Racemase (EC 5.1.1.1), encoded by 887068.3.1270.peg or 887068.3.4267.peg.
- 2 D-alanine + ATP → ADP + D-Alanyl-D-alanine + H+ + phosphate in the cytosol. D-alanine--D-alanine ligase (EC 6.3.2.4), no gene assigned.
- D-alanine + FAD + H2O → FADH2 + Ammonium + Pyruvate in the cytosol. D-Amino acid dehydrogenase (EC 1.4.99.1), encoded by SEEE0816_RS44340.
- N(omega)-(L-Arginino)succinate ⇌ L-arginine + Fumarate in the cytosol. Argininosuccinate Lyase (EC 4.3.2.1), encoded by 887068.3.2620_25.peg or 887068.3.742_26.peg.
- L-aspartate + ATP + L-citrulline → AMP + N(omega)-(L-Arginino)succinate + H+ + Diphosphate in the cytosol. Argininosuccinate Synthase (EC 6.3.4.5), encoded by 887068.3.65_23.peg.
- L-aspartate + ATP + L-glutamine + H2O → AMP + L-asparagine + L-glutamate + H+ + Diphosphate in the cytosol. Asparagine Synthase (Glutamine-Hydrolysing) (EC 6.3.5.4), encoded by 887068.3.734_11.peg.
- L-asparagine + H2O → L-aspartate + Ammonium in the cytosol. L-Asparagine Amidohydrolase / Cyanoamino Acid Metabolism / Nitrogen Metabolism Ec:3.5.1.1 Ec:3.5.1.38, encoded by 887068.3.1617_16.peg or 887068.3.3460_15.peg or 887068.3.3986_15.peg.
- L-aspartate + ATP + Ammonium → AMP + L-asparagine + H+ + Diphosphate in the cytosol. asparagine synthetase (EC 6.3.1.1), encoded by 887068.3.1890.peg.
- L-aspartate → Fumarate + Ammonium in the cytosol. L-aspartase (EC 4.3.1.1), encoded by SEEE0816_RS30875.
- 2-Oxoglutarate + L-aspartate ⇌ L-glutamate + Oxaloacetate in the cytosol. Aspartate Transaminase (EC 2.6.1.1), encoded by 887068.3.2747.peg or 887068.3.3140.peg or 887068.3.4628.peg or 887068.3.4695.peg or 887068.3.761.peg.

Genes: 887068.3.1270.peg, 887068.3.4267.peg, 887068.3.2620_25.peg, 887068.3.742_26.peg, 887068.3.65_23.peg, 887068.3.734_11.peg, 887068.3.1890.peg, SEEE0816_RS30875, 887068.3.2747.peg, 887068.3.3140.peg, 887068.3.4628.peg, 887068.3.4695.peg, 887068.3.761.peg, SEEE0816_RS44340, 887068.3.1617_16.peg, 887068.3.3460_15.peg, 887068.3.3986_15.peg